Pathway: Teichoic acid biosynthesis - Staphylococcus aureus subsp. aureus ST228/16125 (MRSA)
KEGG pathway sauw00552
Organism: Staphylococcus aureus subsp. aureus ST228/16125 (MRSA) (Prokaryotes > Bacteria > Bacilli > Staphylococcus)
Projected from a reference pathway through KEGG orthologs, so not all of it need apply to this organism.
Class: Metabolism > Glycan biosynthesis and metabolism

Reactions
* di-trans,poly-cis-Undecaprenyl diphosphate => di-trans,poly-cis-Undecaprenyl phosphate. di-trans,poly-cis-Undecaprenyl diphosphate + H2O <=> di-trans,poly-cis-Undecaprenyl phosphate + Orthophosphate (R05627, EC 3.6.1.27). Catalysed by undecaprenyl-diphosphatase: uppP (SAI5S5_1005260).
* UDP-N-acetyl-D-glucosamine + di-trans,poly-cis-Undecaprenyl phosphate => beta-GlcNAc-P-undecaprenol. UDP-N-acetyl-D-glucosamine + di-trans,poly-cis-Undecaprenyl phosphate <=> UDP + beta-GlcNAc-P-undecaprenol (R12808). Catalysed by lipoteichoic acid polyisoprenyl-phosphate beta-N-acetylglucosaminyltransferase: SAI5S5_1005410.
* beta-GlcNAc-P-undecaprenol + Polyglycerolphosphate lipoteichoic acid => (DAG)1 (Glc)2 (GlcNAc)1 (Gro)2 (*)1 (P)2. n beta-GlcNAc-P-undecaprenol + Polyglycerolphosphate lipoteichoic acid <=> n di-trans,poly-cis-Undecaprenyl phosphate + G13185 (R12811). Catalysed by lipoteichoic acid glycosylation protein: SAI5S5_1008820.
* D-Alanine + (DAG)1 (Glc)2 (GlcNAc)1 (Gro)2 (*)1 (P)2 => (Ala)1 (DAG)1 (Glc)2 (GlcNAc)1 (Gro)2 (*)1 (P)2. ATP + D-Alanine + G13185 <=> AMP + Diphosphate + G13186 (R12812, EC 6.1.1.13). Catalysed by D-alanine--poly(phosphoribitol) ligase subunit 1: dltA (SAI5S5_1006510); membrane protein involved in D-alanine export: dltB (SAI5S5_1006520); D-alanine transfer protein: dltD (SAI5S5_1006530).
* D-Alanine + (DAG)1 (Gal)2 (Glc)1 (Gro)2 (*)1 (P)2 => (Ala)1 (DAG)1 (Gal)2 (Glc)1 (Gro)2 (*)1 (P)2. ATP + D-Alanine + G13192 <=> AMP + Diphosphate + G13193 (R12904, EC 6.1.1.13). Catalysed by D-alanine--poly(phosphoribitol) ligase subunit 1: dltA; membrane protein involved in D-alanine export: dltB; D-alanine transfer protein: dltD.
* UDP-N-acetyl-D-glucosamine + di-trans,poly-cis-Undecaprenyl phosphate => N-Acetyl-alpha-D-glucosaminyl-diphospho-ditrans,octacis-undecaprenol. UDP-N-acetyl-D-glucosamine + di-trans,poly-cis-Undecaprenyl phosphate <=> N-Acetyl-alpha-D-glucosaminyl-diphospho-ditrans,octacis-undecaprenol + UMP (R12859, EC 2.7.8.33). Catalysed by UDP-GlcNAc:undecaprenyl-phosphate/decaprenyl-phosphate GlcNAc-1-phosphate transferase: llm (SAI5S5_1005780).
* N-Acetyl-alpha-D-glucosaminyl-diphospho-ditrans,octacis-undecaprenol + UDP-N-acetyl-D-mannosamine => N-Acetyl-beta-D-mannosaminyl-(1->4)-N-acetyl-alpha-D-glucosaminyl-diphospho-ditrans,octacis-undecaprenol. UDP-N-acetyl-D-mannosamine + N-Acetyl-alpha-D-glucosaminyl-diphospho-ditrans,octacis-undecaprenol <=> N-Acetyl-beta-D-mannosaminyl-(1->4)-N-acetyl-alpha-D-glucosaminyl-diphospho-ditrans,octacis-undecaprenol + UDP (R06129, EC 2.4.1.187). Catalysed by N-acetylglucosaminyldiphosphoundecaprenol N-acetyl-beta-D-mannosaminyltransferase: SAI5S5_1004870.
* N-Acetyl-beta-D-mannosaminyl-(1->4)-N-acetyl-alpha-D-glucosaminyl-diphospho-ditrans,octacis-undecaprenol + CDP-glycerol => 4-O-[(2R)-1-Glycerophospho]-N-acetyl-beta-D-mannosaminyl-(1->4)-N-acetyl-alpha-D-glucosaminyl-diphospho-ditrans,octacis-undecaprenol. CDP-glycerol + N-Acetyl-beta-D-mannosaminyl-(1->4)-N-acetyl-alpha-D-glucosaminyl-diphospho-ditrans,octacis-undecaprenol <=> CMP + 4-O-[(2R)-1-Glycerophospho]-N-acetyl-beta-D-mannosaminyl-(1->4)-N-acetyl-alpha-D-glucosaminyl-diphospho-ditrans,octacis-undecaprenol (R12860, EC 2.7.8.44). Catalysed by teichoic acid glycerol-phosphate primase: SAI5S5_1004900.
* PolyGroP-WTA + UDP-D-glucose => alpha-Glycosylated WTA. n UDP-D-glucose + PolyGroP-WTA <=> n UDP + alpha-Glycosylated WTA (R12862, EC 2.4.1.52). Catalysed by poly(glycerol-phosphate) alpha-glucosyltransferase: SAI5S5_1000400, SAI5S5_1004310, SAI5S5_1004320.
* D-Alanine + alpha-Glycosylated WTA => (Ala)1 (Glc)1 (GlcNAc)1 (Gro)2 (ManNAc)1 (*)1 (P)2 (PP-Und)1. ATP + D-Alanine + alpha-Glycosylated WTA <=> AMP + Diphosphate + G13180 (R12863, EC 6.1.1.13). Catalysed by D-alanine--poly(phosphoribitol) ligase subunit 1: dltA; membrane protein involved in D-alanine export: dltB; D-alanine transfer protein: dltD.
* CDP-ribitol + Und-PP-GlcNAc-ManNAc-GroP-RboP => PolyRboP-WTA. n CDP-ribitol + Und-PP-GlcNAc-ManNAc-GroP-RboP <=> n CMP + PolyRboP-WTA (R12865, EC 2.7.8.47). Catalysed by CDP-ribitol ribitolphosphotransferase / teichoic acid ribitol-phosphate polymerase: SAI5S5_1001930.
* D-Alanine + beta-Glycosylated WTA => (Ala)1 (Glc)1 (GlcNAc)1 (Gro)1 (ManNAc)1 (Rib-ol)2 (*)1 (P)3 (PP-Und)1. ATP + D-Alanine + beta-Glycosylated WTA <=> AMP + Diphosphate + G13171 (R12867, EC 6.1.1.13). Catalysed by D-alanine--poly(phosphoribitol) ligase subunit 1: dltA; membrane protein involved in D-alanine export: dltB; D-alanine transfer protein: dltD.
* CDP-glycerol + 4-O-[(2R)-1-Glycerophospho]-N-acetyl-beta-D-mannosaminyl-(1->4)-N-acetyl-alpha-D-glucosaminyl-diphospho-ditrans,octacis-undecaprenol => (GlcNAc)1 (Gro)2 (ManNAc)1 (P)2 (PP-Und)1. CDP-glycerol + 4-O-[(2R)-1-Glycerophospho]-N-acetyl-beta-D-mannosaminyl-(1->4)-N-acetyl-alpha-D-glucosaminyl-diphospho-ditrans,octacis-undecaprenol <=> CMP + G13172 (R12868, EC 2.7.8.45). Catalysed by teichoic acid glycerol-phosphate transferase: SAI5S5_1001940.
* (GlcNAc)1 (Gro)2 (ManNAc)1 (P)2 (PP-Und)1 + CDP-ribitol => (GlcNAc)1 (Gro)2 (ManNAc)1 (Rib-ol)1 (*)1 (P)3 (PP-Und)1. n CDP-ribitol + G13172 <=> n CMP + G13173 (R12869, EC 2.7.8.14). Catalysed by CDP-ribitol ribitolphosphotransferase / teichoic acid ribitol-phosphate polymerase: SAI5S5_1001930.
* D-Alanine + alpha-O-GlcNAcylated WTA => (Ala)1 (GlcNAc)2 (Gro)2 (ManNAc)1 (Rib-ol)1 (*)1 (P)3 (PP-Und)1. ATP + D-Alanine + alpha-O-GlcNAcylated WTA <=> AMP + Diphosphate + G13175 (R12871, EC 6.1.1.13). Catalysed by D-alanine--poly(phosphoribitol) ligase subunit 1: dltA; membrane protein involved in D-alanine export: dltB; D-alanine transfer protein: dltD.
* (GlcNAc)1 (Gro)2 (ManNAc)1 (Rib-ol)1 (*)1 (P)3 (PP-Und)1 + UDP-N-acetyl-D-glucosamine => beta-O-GlcNAcylated WTA. n UDP-N-acetyl-D-glucosamine + G13173 <=> n UDP + beta-O-GlcNAcylated WTA (R12872, EC 2.4.1.355). Catalysed by poly(ribitol-phosphate) beta-N-acetylglucosaminyltransferase: SAI5S5_1001980.
* D-Alanine + beta-O-GlcNAcylated WTA => (Ala)1 (GlcNAc)2 (Gro)2 (ManNAc)1 (Rib-ol)1 (*)1 (P)3 (PP-Und)1. ATP + D-Alanine + beta-O-GlcNAcylated WTA <=> AMP + Diphosphate + G13177 (R12873, EC 6.1.1.13). Catalysed by D-alanine--poly(phosphoribitol) ligase subunit 1: dltA; membrane protein involved in D-alanine export: dltB; D-alanine transfer protein: dltD.
* D-Alanine + (GlcNAc)2 (Gro)2 (ManNAc)1 (Rib-ol)1 (*)1 (P)3 (PP-Und)1 => (Ala)1 (GlcNAc)2 (Gro)2 (ManNAc)1 (Rib-ol)1 (*)1 (P)3 (PP-Und)1. ATP + D-Alanine + G13178 <=> AMP + Diphosphate + G13179 (R12875, EC 6.1.1.13). Catalysed by D-alanine--poly(phosphoribitol) ligase subunit 1: dltA; membrane protein involved in D-alanine export: dltB; D-alanine transfer protein: dltD.
* UDP-N-acetyl-alpha-D-glucosamine => UDP-2-acetamido-4-dehydro-2,6-dideoxyglucose. UDP-N-acetyl-alpha-D-glucosamine <=> UDP-2-acetamido-4-dehydro-2,6-dideoxyglucose + H2O (R10266, EC 4.2.1.135). Catalysed by UDP-N-acetylglucosamine 4,6-dehydratase: SAI5S5_1001060.
* UDP-D-glucose + 1,2-Diacyl-sn-glycerol => beta-Glc-DAG. UDP-D-glucose + 1,2-Diacyl-sn-glycerol <=> UDP + beta-Glc-DAG (R12898, EC 2.4.1.315). Catalysed by processive 1,2-diacylglycerol beta-glucosyltransferase: ugtP (SAI5S5_1007160).
* UDP-D-glucose + beta-Glc-DAG => Glc2-DAG. UDP-D-glucose + beta-Glc-DAG <=> UDP + Glc2-DAG (R12899, EC 2.4.1.315). Catalysed by processive 1,2-diacylglycerol beta-glucosyltransferase: ugtP.
* Phosphatidylglycerol + Glc2-DAG => GroP-Glc2DAG. Phosphatidylglycerol + Glc2-DAG <=> 1,2-Diacyl-sn-glycerol + GroP-Glc2DAG (R12900, EC 2.7.8.20). Catalysed by lipoteichoic acid synthase: ltaS (SAI5S5_1005530).
* Phosphatidylglycerol + GroP-Glc2DAG => Polyglycerolphosphate lipoteichoic acid. n Phosphatidylglycerol + GroP-Glc2DAG <=> n 1,2-Diacyl-sn-glycerol + Polyglycerolphosphate lipoteichoic acid (R12901). Catalysed by lipoteichoic acid synthase: ltaS.
* Phosphatidylglycerol + GroP-Gal-Glc-DAG => Polyglycerolphosphate lipoteichoic acid. n Phosphatidylglycerol + GroP-Gal-Glc-DAG <=> n 1,2-Diacyl-sn-glycerol + Polyglycerolphosphate lipoteichoic acid (R12813). Catalysed by lipoteichoic acid synthase: ltaS.

Other genes on the map
* SAI5S5_1007440: Putative uncharacterized protein [K01005; EC 2.7.8.-]
* msrR (SAI5S5_1009760): Regulatory protein msrR [K01005; EC 2.7.8.-]
* SAI5S5_1016990: Cell envelope-related function transcriptional attenuator, LytR/CpsA family [K01005; EC 2.7.8.-]
* SAI5S5_1001970: Similar to teichoic acid biosynthesis protein
